Vitamin B2 metabolism in Klebsiella sp. 1_1_55
Subsystem of AGORA 1.03 Klebsiella sp. 1_1_55, a genome-scale metabolic model of Klebsiella sp. 1_1_55. It holds 14 reactions and 13 genes.

reaction | equation | compartment | EC | gene rule | PMID
DB4PS: 3,4-Dihydroxy-2-butanone-4-phosphate synthase | D-ribulose 5-phosphate(2-) -> 3,4-dihydroxy-2-butanone 4-phosphate + Formate + H+ | cytosol | 4.1.99.12 | 469608.3.peg.3363 and 469608.3.peg.4780 | -
RBFSa: riboflavin synthase | 4-(1-D-Ribitylamino)-5-aminouracil + 3,4-dihydroxy-2-butanone 4-phosphate -> 6,7-Dimethyl-8-(1-D-ribityl)lumazine + 2 H2O + phosphate | cytosol | 2.5.1.78, 2.5.1.9 | 469608.3.peg.2417 | -
RBFSb: riboflavin synthase | 2 6,7-Dimethyl-8-(1-D-ribityl)lumazine -> 4-(1-D-Ribitylamino)-5-aminouracil + Riboflavin | cytosol | 2.5.1.9 | 469608.3.peg.707 | -
RBFK: Riboflavin Kinase | ATP + Riboflavin -> ADP + FMN + H+ | cytosol | 2.7.1.26 | 469608.3.peg.4448 | -
FMNAT: FMN Adenylyltransferase | ATP + FMN + H+ -> FAD + Diphosphate | cytosol | 2.7.7.2 | 469608.3.peg.4448 | -
FMNRx: FMN reductase | FMN + H+ + NADH -> Reduced FMN + NAD+ | cytosol | 1.5.1.-, 1.5.1.36, 1.5.1.39 | 469608.3.peg.2060 | -
FMNRx2: FMN reductase | FMN + H+ + NADPH -> Reduced FMN + NADP+ | cytosol | 1.5.1.-, 1.5.1.38, 1.5.1.39 | 469608.3.peg.1976 or 469608.3.peg.2060 | -
FERO: Ferroxidase | 4 Fe2+ + 4 H+ + O2 -> 4 Fe3+ + 2 H2O | cytosol | 1.16.3.1 | 469608.3.peg.1932 | -
GTPCII: GTP cyclohydrolase II | GTP + 3 H2O -> 2,5-Diamino-6-hydroxy-4-(5-phosphoribosylamino)-pyrimidine + Formate + 2 H+ + Diphosphate | cytosol | - | 469608.3.peg.4780 | -
DHPPDA: diaminohydroxyphosphoribosylaminopyrimidine deaminase | 2,5-Diamino-6-hydroxy-4-(5-phosphoribosylamino)-pyrimidine + H2O + H+ -> 5-Amino-6-(5-phosphoribosylamino)uracil + Ammonium | cytosol | - | 469608.3.peg.2416 | -
APRAUR: 5-amino-6-(5-phosphoribosylamino)uracil reductase | 5-Amino-6-(5-phosphoribosylamino)uracil + H+ + NADPH -> 5-Amino-6-(5-phosphoribitylamino)uracil + NADP+ | cytosol | 1.1.1.193 | 469608.3.peg.2416 | -
PMDPHT: pyrimidine phosphatase | 5-Amino-6-(5-phosphoribitylamino)uracil + H2O -> 4-(1-D-Ribitylamino)-5-aminouracil + phosphate | cytosol | 3.1.3.-, 3.1.3.104 | - | -
GTPDPK: GTP diphosphokinase | ATP + GTP -> AMP + Guanosine 3-diphosphate 5-triphosphate + H+ | cytosol | 2.7.6.5 | 469608.3.peg.3053 or 469608.3.peg.3597 | -
NTD5_a: 5-Nucleotidase (dTMP) | H2O + NMN -> phosphate + N-Ribosylnicotinamide | cytosol | 3.1.3.35, 3.1.3.5, 3.1.3.89 | 469608.3.peg.2512 or 469608.3.peg.4203 | -

Genes: 469608.3.peg.2416, 469608.3.peg.3363, 469608.3.peg.4780, 469608.3.peg.1932, 469608.3.peg.4448, 469608.3.peg.2060, 469608.3.peg.1976, 469608.3.peg.3053, 469608.3.peg.3597, 469608.3.peg.2512, 469608.3.peg.4203, 469608.3.peg.2417, 469608.3.peg.707